A KEGG organism pathway
Organism: Brevundimonas sp. GW460-12-10-14-LB2 (Prokaryotes > Bacteria > Alphaproteobacteria > Brevundimonas)
Genes are placed on KEGG's reference pathway by orthology. The organism may not use every step.

## Reactions
1D-myo-Inositol 3-phosphate => myo-Inositol. 1D-myo-Inositol 3-phosphate + H2O <=> myo-Inositol + Orthophosphate (R01187, EC 3.1.3.25). Catalysed by myo-inositol-1(or 4)-monophosphatase: A4249_08840, A4249_09205.
Inositol 1-phosphate => myo-Inositol. Inositol 1-phosphate + H2O <=> myo-Inositol + Orthophosphate (R01185, EC 3.1.3.25). Catalysed by myo-inositol-1(or 4)-monophosphatase: A4249_08840, A4249_09205.
3-Oxopropanoate => Acetyl-CoA. 3-Oxopropanoate + CoA + NAD+ <=> Acetyl-CoA + CO2 + NADH + H+ (R00705, EC 1.2.1.18, 1.2.1.27). Catalysed by malonate-semialdehyde dehydrogenase (acetylating) / methylmalonate-semialdehyde dehydrogenase: A4249_03585.
3-Oxopropanoate => Acetyl-CoA. 3-Oxopropanoate + CoA + NADP+ <=> Acetyl-CoA + CO2 + NADPH + H+ (R00706, EC 1.2.1.18). Catalysed by malonate-semialdehyde dehydrogenase (acetylating) / methylmalonate-semialdehyde dehydrogenase: A4249_03585.
Glycerone phosphate => D-Glyceraldehyde 3-phosphate. D-Glyceraldehyde 3-phosphate <=> Glycerone phosphate (R01015, EC 5.3.1.1). Catalysed by triosephosphate isomerase (TIM): A4249_06150.
myo-Inositol 4-phosphate => myo-Inositol. myo-Inositol 4-phosphate + H2O <=> myo-Inositol + Orthophosphate (R01186, EC 3.1.3.25). Catalysed by myo-inositol-1(or 4)-monophosphatase: A4249_08840, A4249_09205.
Phytic acid => D-myo-Inositol 1,2,4,5,6-pentakisphosphate. Phytic acid + H2O <=> D-myo-Inositol 1,2,4,5,6-pentakisphosphate + Orthophosphate (R03371, EC 3.1.3.8). Catalysed by 3-phytase: A4249_12130.

Name of this pathway: Inositol phosphate metabolism - Brevundimonas sp. GW460-12-10-14-LB2
KEGG pathway brg00562
Class: Metabolism > Carbohydrate metabolism
